Cardiolipin Biosynthesis CL(16:0/18:1(9Z)/18:1(9Z)/14:0) (SMP0672840)

Organism: Escherichia coli K-12
Category: Metabolite Pathway / Metabolic
Propagated by homology from SMP0641440

Summary:
Phospholipids are membrane components in E. coli. The major phospholipids of E. coli are phosphatidylethanolamine, phosphatidylglycerol, and cardiolipin. All phospholipids contain sn-glycerol-3-phosphate esterified with fatty acids at the sn-1 and sn-2 positions. The reaction starts from a glycerone phosphate (dihydroxyacetone phosphate) produced in glycolysis. The glycerone phosphate is transformed into an sn-glycerol 3-phosphate (glycerol 3 phosphate) by NADPH-driven glycerol-3-phosphate dehydrogenase. sn-Glycerol 3-phosphate is transformed to a 1-acyl-sn-glycerol 3-phosphate (lysophosphatidic acid). This can be achieved by an sn-glycerol-3-phosphate acyltransferase that interacts either with a long-chain acyl-CoA or with an acyl-[acp]. The 1-acyl-sn-glycerol 3-phosphate is transformed into a 1,2-diacyl-sn-glycerol 3-phosphate (phosphatidic acid) through a 1-acylglycerol-3-phosphate O-acyltransferase. This compound is then converted into a CPD-diacylglycerol through a CTP phosphatidate cytididyltransferase. CPD-diacylglycerol can be transformed either into an L-1-phosphatidylserine or an L-1-phosphatidylglycerol-phosphate through a phosphatidylserine synthase or a phosphatidylglycerophosphate synthase, respectively. The L-1-phosphatidylserine transforms into L-1-phosphatidylethanolamine through a phosphatidylserine decarboxylase. On the other hand, L-1-phosphatidylglycerol-phosphate gets transformed into an L-1-phosphatidyl-glycerol through a phosphatidylglycerophosphatase. These 2 products combine to produce a cardiolipin and an ethanolamine. The L-1 phosphatidyl-glycerol can also interact with cardiolipin synthase resulting in a glycerol and a cardiolipin.

References:
PMID 8041620, PMID 9278503, PMID 16738553, PMID 10074094, PMID 6251087, PMID 6997313, PMID 1557036, PMID 2995358, PMID 2002065, PMID 9205837, PMID 3042771, PMID 7610040, PMID 2846511, PMID 8940025, PMID 9097039, PMID 2846510, PMID 8905232